Cardiolipin Biosynthesis CL(a-13:0/i-24:0/a-21:0/a-13:0) (SMP0048872, PW049780)

Organism: Homo sapiens
Category: Disease

Summary:
Cardiolipin (CL) is an important component of the inner mitochondrial membrane where it constitutes about 20% of the total lipid composition. It is essential for the optimal function of numerous enzymes that are involved in mitochondrial energy metabolism. (Wikipedia) Cardiolipin biosynthesis occurs mainly in the mitochondria, but there also exists an alternative synthesis route for CDP-diacylglycerol that takes place in the endoplasmic reticulum. This second route may supplement this pathway. All membrane-localized enzymes are coloured dark green in the image. First, dihydroxyacetone phosphate (or glycerone phosphate) from glycolysis is used by the cytosolic enzyme glycerol-3-phosphate dehydrogenase [NAD(+)] to synthesize sn-glycerol 3-phosphate. Second, the mitochondrial outer membrane enzyme glycerol-3-phosphate acyltransferase esterifies an acyl-group to the sn-1 position of sn-glycerol 3-phosphate to form 1-acyl-sn-glycerol 3-phosphate (lysophosphatidic acid or LPA). Third, the enzyme 1-acyl-sn-glycerol-3-phosphate acyltransferase converts LPA into phosphatidic acid (PA or 1,2-diacyl-sn-glycerol 3-phosphate) by esterifying an acyl-group to the sn-2 position of the glycerol backbone. PA is then transferred to the inner mitochondrial membrane to continue cardiolipin synthesis. Fourth, magnesium-dependent phosphatidate cytidylyltransferase catalyzes the conversion of PA into CDP-diacylglycerol. Fifth, CDP-diacylglycerol--glycerol-3-phosphate 3-phosphatidyltransferase synthesizes phosphatidylglycerophosphate (PGP). Sixth, phosphatidylglycerophosphatase and protein-tyrosine phosphatase dephosphorylates PGP to form phosphatidylglycerol (PG). Last, cardiolipin synthase catalyzes the synthesis of cardiolipin by transferring a phosphatidyl group from a second CDP-diacylglycerol to PG. It requires a divalent metal cation cofactor. Newly synthesized cardiolipins undergo remodeling, a process carried out by the enzyme tafazzin. A mutated tafazzin gene disrupts this post-synthetic remodeling and causes Barth syndrome (BTHS), an X-linked human disease (PMID: 16973164). BTHS patients seem to lack acyl specificity and consequently, many potential cardiolipin species can exist (PMID: 16226238).

Reactions and transport:
1. NADH + Dihydroxyacetone phosphate + Hydrogen Ion => NAD + Glycerol 3-phosphate; catalyst: Glycerol-3-phosphate dehydrogenase [NAD(+)], cytoplasmic (GPD1)
2. Anteisotridecanoyl-CoA + Glycerol 3-phosphate => Coenzyme A + LPA(a-13:0/0:0); catalyst: Glycerol-3-phosphate acyltransferase 1, mitochondrial (GPAM)
3. Isotetracosanoyl-CoA + LPA(a-13:0/0:0) => Coenzyme A + PA(a-13:0/i-24:0); catalyst: 1-acyl-sn-glycerol-3-phosphate acyltransferase epsilon (AGPAT5)
4. PA(a-13:0/i-24:0) + Cytidine triphosphate => CDP-DG(a-13:0/i-24:0) + Pyrophosphate; catalyst: Phosphatidate cytidylyltransferase 2 (CDS2); EC 2.7.7.41
5. CDP-DG(a-13:0/i-24:0) + Glycerol 3-phosphate => Cytidine monophosphate + PGP(a-13:0/i-24:0); catalyst: CDP-diacylglycerol--glycerol-3-phosphate 3-phosphatidyltransferase, mitochondrial (PGS1); EC 2.7.8.5
6. Water + PGP(a-13:0/i-24:0) => PG(a-13:0/i-24:0) + Phosphate; catalyst: Phosphatidylglycerophosphatase and protein-tyrosine phosphatase 1 (PTPMT1)
7. PG(a-13:0/i-24:0) + CDP-DG(a-21:0/a-13:0) => Cytidine monophosphate + CL(a-13:0/i-24:0/a-21:0/a-13:0); catalyst: Cardiolipin synthase (CRLS1)

Linked pathways:
Glycolysis via Dihydroxyacetone phosphate

Proteins:
Phosphatidate cytidylyltransferase 2 (CDS2, O95674); Cardiolipin synthase (CRLS1, Q9UJA2); CDP-diacylglycerol--glycerol-3-phosphate 3-phosphatidyltransferase, mitochondrial (PGS1, Q32NB8); Glycerol-3-phosphate acyltransferase 1, mitochondrial (GPAM, Q9HCL2); Glycerol-3-phosphate dehydrogenase [NAD(+)], cytoplasmic (GPD1, P21695); Phosphatidylglycerophosphatase and protein-tyrosine phosphatase 1 (PTPMT1, Q8WUK0); 1-acyl-sn-glycerol-3-phosphate acyltransferase epsilon (AGPAT5, Q9NUQ2)

Metabolites:
Anteisotridecanoyl-CoA; CDP-DG(a-13:0/i-24:0); CDP-DG(a-21:0/a-13:0); CL(a-13:0/i-24:0/a-21:0/a-13:0); Coenzyme A; Cytidine monophosphate; Cytidine triphosphate; Dihydroxyacetone phosphate; Glycerol 3-phosphate; Hydrogen Ion; Isotetracosanoyl-CoA; LPA(a-13:0/0:0); NAD; NADH; PA(a-13:0/i-24:0); PG(a-13:0/i-24:0); PGP(a-13:0/i-24:0); Phosphate; Pyrophosphate; Water

References:
PMID 16678169, PMID 21173190, PMID 22409430, PMID 18238778, PMID 16460752, PMID 24549054, PMID 7772607, PMID 14702039, PMID 17974005